Escherichia sp. 1_1_43 (cgj-tang/MAMBO_MCMC_run): Valine, leucine, and isoleucine metabolism
Organism: Escherichia sp.
20 reactions and 20 genes.
The model file names no subsystems; reactions are grouped by the subsystem or pathway that their identifiers have in BiGG, VMH, KEGG or MetaCyc, so a group may be only a fragment of its pathway.

- (R)-2,3-Dihydroxy-3-methylbutanoate → 3-methyl-2-oxobutanoate + H2O in the cytosol. dihydroxy-acid dehydratase (2,3-dihydroxy-3-methylbutanoate) (EC 4.2.1.9), encoded by 457400.3.peg.1839.
- 3-Carboxy-3-hydroxy-4-methylpentanoate + CoA + H+ ⇌ 3-methyl-2-oxobutanoate + Acetyl-CoA + H2O in the cytosol. 3-methyl-2-oxobutanoate synthase (EC 2.3.3.13, 4.1.3.12), encoded by 457400.3.peg.155.
- 2-Oxoglutarate + L-valine ⇌ 3-methyl-2-oxobutanoate + L-glutamate(1-) in the cytosol. valine transaminase (EC 2.6.1.42), encoded by 457400.3.peg.1838.
- pyruvate + L-valine ⇌ 3-methyl-2-oxobutanoate + L-alanine in the cytosol. Valine-pyruvate aminotransferase, reversible (EC 2.6.1.66), encoded by 457400.3.peg.1633.
- 2-Oxoglutarate + L-isoleucine ⇌ 3-methyl-2-oxopentanoate + L-glutamate(1-) in the cytosol. isoleucine transaminase (EC 2.6.1.42), encoded by 457400.3.peg.1838.
- 2-Oxoglutarate + L-leucine ⇌ 4-methyl-2-oxopentanoate + L-glutamate(1-) in the cytosol. leucine transaminase (EC 2.6.1.6), encoded by 457400.3.peg.1838.
- 3-Carboxy-2-hydroxy-4-methylpentanoate + NAD+ ⇌ 3-Carboxy-4-methyl-2-oxopentanoate + H+ + NADH in the cytosol. 3-isopropylmalate dehydrogenase (EC 1.1.1.85), encoded by 457400.3.peg.154.
- 3-Carboxy-4-methyl-2-oxopentanoate + H+ → 4-methyl-2-oxopentanoate + CO2 in the cytosol. 2-Oxo-4-methyl-3-carboxypentanoate decarboxylation (EC 1.1.1.85), no gene assigned.
- 3-Carboxy-2-hydroxy-4-methylpentanoate ⇌ 2-Isopropylmaleate + H2O in the cytosol. 3-isopropylmalate dehydratase (EC 4.2.1.33), encoded by 457400.3.peg.152 and 457400.3.peg.153.
- 2-Isopropylmaleate + H2O ⇌ 3-Carboxy-3-hydroxy-4-methylpentanoate in the cytosol. 2-isopropylmalate hydratase (EC 4.2.1.33), encoded by 0000000.0.peg.152 and 0000000.0.peg.153.
- (R)-2,3-Dihydroxy-3-methylbutanoate + NADP+ ⇌ (S)-2-Acetolactate + H+ + NADPH in the cytosol. ketol-acid reductoisomerase (2,3-dihydroxy-3-methylbutanoate) (EC 1.1.1.86), encoded by 457400.3.peg.1842.
- (S)-2-Acetolactate ⇌ 2-Oxo-3-hydroxyisovalerate in the cytosol. (S)-2-Acetolactate isomerase (EC 5.4.99.3, 1.1.1.86), encoded by 0000000.0.peg.1842.
- (R)-2,3-Dihydroxy-3-methylbutanoate + NADP+ ⇌ 2-Oxo-3-hydroxyisovalerate + H+ + NADPH in the cytosol. ketol-acid reductoisomerase (2,3-dihydroxy-3-methylbutanoate) (EC 1.1.1.86), encoded by 457400.3.peg.1842.
- L-threonine → 2-Oxobutanoate + Ammonium in the cytosol. L-threonine deaminase (EC 4.3.1.19), encoded by 457400.3.peg.1074 or 457400.3.peg.1840.
- 2-Oxobutanoate + Hydroxy ethyl Thiamin diphosphate ⇌ (S)-2-Aceto-2-hydroxybutanoate + Thiamine diphosphate in the cytosol. (S)-2-Aceto-2-hydroxybutanoate pyruvate-lyase (carboxylating) (EC 2.2.1.6), encoded by (457400.3.peg.158 and 457400.3.peg.159) or (457400.3.peg.1750 and 457400.3.peg.1751) or (457400.3.peg.1836 and 457400.3.peg.1837).
- (S)-2-Aceto-2-hydroxybutanoate ⇌ (R)-3-Hydroxy-3-methyl-2-oxopentanoate in the cytosol. (S)-2-Aceto-2-hydroxybutanoate isomerase (EC 1.1.1.86, 5.4.99.3), encoded by 0000000.0.peg.1842.
- (R)-2,3-Dihydroxy-3-methylpentanoate + NADP+ ⇌ (R)-3-Hydroxy-3-methyl-2-oxopentanoate + H+ + NADPH in the cytosol. (R)-2,3-Dihydroxy-3-methylpentanoate:NADP+ oxidoreductase (EC 1.1.1.86), encoded by 0000000.0.peg.1842.
- (S)-2-Aceto-2-hydroxybutanoate + H+ + NADPH ⇌ (R)-2,3-Dihydroxy-3-methylpentanoate + NADP+ in the cytosol. ketol-acid reductoisomerase (2-Acetolactate) (EC 1.1.1.86), encoded by 457400.3.peg.1842.
- (R)-2,3-Dihydroxy-3-methylpentanoate → 3-methyl-2-oxopentanoate + H2O in the cytosol. Dihydroxy-acid dehydratase (2,3-dihydroxy-3-methylpentanoate) (EC 4.2.1.9), encoded by 457400.3.peg.1839.
- S-Acetyldihydrolipoamide + Thiamine diphosphate → Hydroxy ethyl Thiamin diphosphate + lipoamide in the cytosol. Lipoamide synthase (EC 1.2.4.1), encoded by 0000000.0.peg.194.